One subsystem of lane122s000543_bin.1.p (franciscozorrilla/soil_auxo), a genome-scale metabolic model of an organism or community that the file does not name: 5 reactions and 3 genes.
The model file names no subsystems; reactions are grouped by the subsystem or pathway that their identifiers have in BiGG, VMH, KEGG or MetaCyc, so a group may be only a fragment of its pathway.

1. Alanine racemase, EC 5.1.1.1
   L-Alanine <-> D-Alanine  (cytosol)

2. D-Amino acid dehydrogenase, EC 1.4.99.1
   D-Alanine + FAD + H2O -> FADH2 + Ammonium + Pyruvate  (cytosol)
   Genes: NODE_1_length_546875_cov_126_235881_305

3. L-alanine transaminase, EC 2.6.1.2
   2-Oxoglutarate + L-Alanine <-> L-Glutamate + Pyruvate  (cytosol)
   Genes: NODE_5_length_231463_cov_126_097054_94

4. Aspartate transaminase, EC 2.6.1.1
   2-Oxoglutarate + L-Aspartate <-> L-Glutamate + Oxaloacetate  (cytosol)
   Genes: NODE_8_length_212778_cov_143_609913_50

5. Asparagine synthetase, EC 6.3.1.1, 6.3.5.4
   L-Aspartate + ATP + Ammonium -> AMP + L-Asparagine + H+ + Diphosphate  (cytosol)

Genes: NODE_5_length_231463_cov_126_097054_94, NODE_8_length_212778_cov_143_609913_50, NODE_1_length_546875_cov_126_235881_305

Subsystem: Alanine and Aspartate Metabolism